Fructose and mannose metabolism in Staphylococcus aureus M1322
Subsystem of AGORA2 Staphylococcus aureus M1322, a genome-scale metabolic model of Staphylococcus aureus M1322, version 2.01. It holds 6 reactions and 6 genes.

1. D-Fructose 1-Phosphate D-Glyceraldehyde-3-Phosphate-Lyase, EC 4.1.2.13
   D-Fructose 1-phosphate ⇌ Dihydroxyacetone phosphate + D-Glyceraldehyde  (cytosol)
   Genes: U7U_RS10170

2. Hexokinase (D-Mannose:ATP), EC 2.7.1.1, 2.7.1.7
   ATP + D-Mannose → ADP + H+ + D-Mannose 6-phosphate  (cytosol)

3. Mannose-6-Phosphate Isomerase, EC 5.3.1.8
   D-Mannose 6-phosphate ⇌ D-Fructose 6-phosphate  (cytosol)
   Genes: U7U_RS12705 or U7U_RS10260

4. mannitol-1-phosphate 5-dehydrogenase, EC 1.1.1.17
   D-Mannitol 1-phosphate + NAD+ ⇌ D-Fructose 6-phosphate + H+ + NADH  (cytosol)
   Genes: U7U_RS10315

5. Phosphomannomutase, EC 5.4.2.8
   D-Mannose 1-phosphate ⇌ D-Mannose 6-phosphate  (cytosol)
   Genes: U7U_RS11955

6. Hexokinase (D-Fructose:ATP), EC 2.7.1.1, 2.7.1.4
   ATP + D-Fructose → ADP + D-Fructose 6-phosphate + H+  (cytosol)
   Genes: U7U_RS09725